One subsystem of AGORA2 Escherichia coli FDA507, a genome-scale metabolic model of Escherichia coli FDA507, version 2.01: 5 reactions and 3 genes.

- CMP-N-acetyl-beta-neuraminate(2-) + ganglioside GM1 ⇌ CMP + GD1b + H+ in the cytosol. GD1b synthase, encoded by BD37_RS22610 or WP_000347215.1.
- N-Acetyl-D-galactosaminyl-1,4-beta-N-acetylneuraminyl-2,3-alpha-D- galactosyl-1,4-beta-D-glucosylceramide + CMP-N-acetyl-beta-neuraminate(2-) ⇌ CMP + GD2 + H+ in the cytosol. GD2 synthase, encoded by WP_000347215.1 or BD37_RS22610.
- CMP-N-acetyl-beta-neuraminate(2-) + GT1a ⇌ CMP + GQ1 + H+ in the cytosol. GQ1 synthase, encoded by BD37_RS22610 or WP_000347215.1.
- CMP-N-acetyl-beta-neuraminate(2-) + N-acetylneuraminosyl-D-galactosyl-N-acetyl-D-galactosaminyl-(N-acetylneuraminosyl)-D-galactosyl-D-glucosylceramide dianion ⇌ CMP + GT1b + H+ in the cytosol. GT1b synthase, encoded by WP_000347215.1 or BD37_RS22610.
- GT1b + H2O → N-acetylneuraminate + GD1b in the cytosol. Sialidase, Cytosol (Neu2), encoded by WP_000871478.1. MetaNetX MNXR85310.

Subsystem: O-glycan degradation